A KEGG organism pathway
Organism: Kribbella flavida (Prokaryotes > Bacteria > Actinomycetota > Kribbella) (part 2 of 2)
Derived from the reference map by orthology, which does not show that the pathway is active here.

Further reactions
  4-Aminobutanoate <=> Succinate semialdehyde. 4-Aminobutanoate + 2-Oxoglutarate <=> Succinate semialdehyde + L-Glutamate (R01648, EC 2.6.1.19). Catalysed by 4-aminobutyrate aminotransferase: Kfla_4734.
  L-Glutamate <=> L-Glutamyl-tRNA(Glu). tRNA(Glu) + L-Glutamate + ATP <=> L-Glutamyl-tRNA(Glu) + Diphosphate + AMP (R05578, EC 6.1.1.17). Catalysed by glutamyl-tRNA synthetase: Kfla_4862.
  L-Glutamyl-tRNA(Glu) <=> (S)-4-Amino-5-oxopentanoate. L-Glutamyl-tRNA(Glu) + NADPH + H+ <=> (S)-4-Amino-5-oxopentanoate + tRNA(Glu) + NADP+ (R04109, EC 1.2.1.70). Catalysed by glutamyl-tRNA reductase: Kfla_6376.
  (S)-4-Amino-5-oxopentanoate <=> 5-Aminolevulinate. 5-Aminolevulinate <=> (S)-4-Amino-5-oxopentanoate (R02272, EC 5.4.3.8). Catalysed by glutamate-1-semialdehyde 2,1-aminomutase: Kfla_6330.
  5-Aminolevulinate <=> Porphobilinogen. 2 5-Aminolevulinate <=> Porphobilinogen + 2 H2O (R00036, EC 4.2.1.24). Catalysed by porphobilinogen synthase: Kfla_6373.
  Porphobilinogen <=> Hydroxymethylbilane. 4 Porphobilinogen + H2O <=> Hydroxymethylbilane + 4 Ammonia (R00084, EC 2.5.1.61). Catalysed by hydroxymethylbilane synthase: Kfla_6375.
  Hydroxymethylbilane <=> Uroporphyrinogen III. Hydroxymethylbilane <=> Uroporphyrinogen III + H2O (R03165, EC 4.2.1.75). Catalysed by uroporphyrinogen-III synthase: Kfla_1414; uroporphyrinogen III methyltransferase / synthase: Kfla_6374.
  Uroporphyrinogen III <=> Precorrin 2. 2 S-Adenosyl-L-methionine + Uroporphyrinogen III <=> 2 S-Adenosyl-L-homocysteine + Precorrin 2 (R03194, EC 2.1.1.107). Catalysed by uroporphyrin-III C-methyltransferase / precorrin-2 dehydrogenase / sirohydrochlorin ferrochelatase: Kfla_3675; uroporphyrinogen III methyltransferase / synthase: Kfla_6374.
  Precorrin 2 <=> Sirohydrochlorin. Precorrin 2 + NAD+ <=> Sirohydrochlorin + NADH + H+ (R03947, EC 1.3.1.76). Catalysed by uroporphyrin-III C-methyltransferase / precorrin-2 dehydrogenase / sirohydrochlorin ferrochelatase: Kfla_3675.
  3-Phospho-D-glycerate <=> 3-Phosphonooxypyruvate. 3-Phospho-D-glycerate + NAD+ <=> 3-Phosphonooxypyruvate + NADH + H+ (R01513, EC 1.1.1.95). Catalysed by D-3-phosphoglycerate dehydrogenase / 2-oxoglutarate reductase: Kfla_4884, Kfla_6644.
  D-Fructose 6-phosphate <=> D-Erythrose 4-phosphate. D-Fructose 6-phosphate + Orthophosphate <=> Acetyl phosphate + D-Erythrose 4-phosphate + H2O (R00761, EC 4.1.2.22). Catalysed by xylulose-5-phosphate/fructose-6-phosphate phosphoketolase: Kfla_0909.
  D-Fructose 6-phosphate <=> D-Fructose 1,6-bisphosphate. Diphosphate + D-Fructose 6-phosphate <=> Orthophosphate + D-Fructose 1,6-bisphosphate (R00764, EC 2.7.1.90). Catalysed by diphosphate-dependent phosphofructokinase: Kfla_6879.
  D-Ribose 5-phosphate <=> 5-Phospho-alpha-D-ribose 1-diphosphate. ATP + D-Ribose 5-phosphate <=> AMP + 5-Phospho-alpha-D-ribose 1-diphosphate (R01049, EC 2.7.6.1). Catalysed by ribose-phosphate pyrophosphokinase: Kfla_2836, Kfla_5707.
  L-Lysine <=> N6-Hydroxy-L-lysine. L-Lysine + Oxygen + NADPH + H+ <=> N6-Hydroxy-L-lysine + NADP+ + H2O (R00448, EC 1.14.13.59). Catalysed by lysine N6-hydroxylase: Kfla_2932.
  Hydrogen sulfide + O-Acetyl-L-serine <=> Acetate + L-Cysteine. O-Acetyl-L-serine + Hydrogen sulfide <=> L-Cysteine + Acetate (R00897, EC 2.5.1.47). Catalysed by cysteine synthase: Kfla_6314.
  L-Serine <=> 5,10-Methylenetetrahydromethanopterin. L-Serine + 5,6,7,8-Tetrahydromethanopterin <=> 5,10-Methylenetetrahydromethanopterin + Glycine + H2O (R09099, EC 2.1.2.1). Catalysed by glycine hydroxymethyltransferase: Kfla_3330.
  2-Phospho-D-glycerate <=> 3-Phospho-D-glycerate (R01518, EC 5.4.2.11). Catalysed by 2,3-bisphosphoglycerate-dependent phosphoglycerate mutase: Kfla_1009.
  alpha-D-Glucose 6-phosphate <=> beta-D-Fructose 6-phosphate (R02740, EC 5.3.1.9). Catalysed by glucose-6-phosphate isomerase: Kfla_3270.
  Homogentisate <=> 4-Maleylacetoacetate. Homogentisate + Oxygen <=> 4-Maleylacetoacetate (R02519, EC 1.13.11.5). Catalysed by homogentisate 1,2-dioxygenase: Kfla_1800.
  Maleylpyruvate <=> 3-Fumarylpyruvate (R03868, EC 5.2.1.4). Catalysed by maleylpyruvate isomerase: Kfla_5512.
  Formate <=> CO2. Formate + NAD+ <=> H+ + CO2 + NADH (R00519, EC 1.17.1.9). Catalysed by formate dehydrogenase major subunit: Kfla_2117; formate dehydrogenase beta subunit: Kfla_2118.
  D-Gluconic acid <=> 6-Phospho-D-gluconate. ATP + D-Gluconic acid <=> ADP + 6-Phospho-D-gluconate (R01737, EC 2.7.1.12). Catalysed by gluconokinase: Kfla_1214.
  2-Dehydro-3-deoxy-D-gluconate <=> (4S)-4,6-Dihydroxy-2,5-dioxohexanoate. 2-Dehydro-3-deoxy-D-gluconate + NAD+ <=> (4S)-4,6-Dihydroxy-2,5-dioxohexanoate + NADH + H+ (R01542, EC 1.1.1.127). Catalysed by 2-dehydro-3-deoxy-D-gluconate 5-dehydrogenase: Kfla_2393, Kfla_4181.
  L-Aspartate 4-semialdehyde <=> (2S,4S)-4-Hydroxy-2,3,4,5-tetrahydrodipicolinate. L-Aspartate 4-semialdehyde + Pyruvate <=> (2S,4S)-4-Hydroxy-2,3,4,5-tetrahydrodipicolinate + H2O (R10147, EC 4.3.3.7). Catalysed by 4-hydroxy-tetrahydrodipicolinate synthase: Kfla_2979, Kfla_3480, Kfla_4514.
  L-2,4-Diaminobutanoate <=> 1,3-Diaminopropane. L-2,4-Diaminobutanoate <=> 1,3-Diaminopropane + CO2 (R07650, EC 4.1.1.86). Catalysed by L-2,4-diaminobutyrate decarboxylase: Kfla_3181.
  3-Hydroxypimeloyl-CoA <=> 3-Oxopimeloyl-CoA. 3-Hydroxypimeloyl-CoA + NAD+ <=> 3-Oxopimeloyl-CoA + NADH + H+ (R05305, EC 1.1.1.35). Catalysed by 3-hydroxyacyl-CoA dehydrogenase / enoyl-CoA hydratase / 3-hydroxybutyryl-CoA epimerase: Kfla_3678.
  3-Oxopimeloyl-CoA <=> Glutaryl-CoA. 3-Oxopimeloyl-CoA + CoA <=> Glutaryl-CoA + Acetyl-CoA (R05586, EC 2.3.1.16). Catalysed by acetyl-CoA acyltransferase: Kfla_3735.
  Ammonia <=> L-Glutamine. ATP + L-Glutamate + Ammonia <=> ADP + Orthophosphate + L-Glutamine (R00253, EC 6.3.1.2). Catalysed by glutamine synthetase: Kfla_1326, Kfla_2621, Kfla_2670.
  Acrylic acid <=> Acrylamide. Acrylic acid + Ammonia <=> Acrylamide + H2O (R05551, EC 3.5.1.4). Catalysed by amidase: Kfla_1217, Kfla_1472, Kfla_4035.
  3'-Phosphoadenylyl sulfate <=> Adenylyl sulfate. 3'-Phosphoadenylyl sulfate + H2O <=> Adenylyl sulfate + Orthophosphate (R00508, EC 3.1.3.7). Catalysed by 3'(2'), 5'-bisphosphate nucleotidase: Kfla_2718.
  O-Succinyl-L-homoserine + Hydrogen sulfide <=> L-Homocysteine + Succinate (R01288, EC 2.5.1.48). Catalysed by cystathionine gamma-synthase: Kfla_4843, Kfla_5642.
  Thiosulfate <=> Sulfite. Thiosulfate + Cyanide ion <=> Sulfite + Thiocyanate (R01931, EC 2.8.1.1). Catalysed by thiosulfate/3-mercaptopyruvate sulfurtransferase: Kfla_0983, Kfla_3476.
  D-Glucose 1-phosphate <=> UDP-glucose. UTP + D-Glucose 1-phosphate <=> Diphosphate + UDP-glucose (R00289, EC 2.7.7.9). Catalysed by UTP--glucose-1-phosphate uridylyltransferase: Kfla_5768.
  UDP-glucose <=> UDP-glucuronate. UDP-glucose + H2O + 2 NAD+ <=> UDP-glucuronate + 2 NADH + 2 H+ (R00286, EC 1.1.1.22). Catalysed by UDPglucose 6-dehydrogenase: Kfla_1451.
  O-Phospho-L-serine <=> L-Serine. O-Phospho-L-serine + H2O <=> L-Serine + Orthophosphate (R00582, EC 3.1.3.3). Catalysed by phosphoserine phosphatase: Kfla_3704.
  Ethanol <=> Acetaldehyde. Ethanol + NADP+ <=> Acetaldehyde + NADPH + H+ (R00746, EC 1.1.1.2). Catalysed by alcohol/geraniol dehydrogenase (NADP+): Kfla_3954.
  Ethanol <=> Acetaldehyde. Ethanol + NAD+ <=> Acetaldehyde + NADH + H+ (R00754, EC 1.1.1.1). Catalysed by alcohol dehydrogenase: Kfla_1230.
  D-Fructose 1-phosphate <=> Glycerone phosphate. D-Fructose 1-phosphate <=> Glycerone phosphate + D-Glyceraldehyde (R02568, EC 4.1.2.13). Catalysed by fructose-bisphosphate aldolase, class II: Kfla_5876, Kfla_6718.
  alpha-D-Glucose <=> beta-D-Glucose (R01602, EC 5.1.3.3). Catalysed by aldose 1-epimerase: Kfla_5473, Kfla_6341.
  D-Glucono-1,5-lactone <=> D-Gluconic acid. D-Glucono-1,5-lactone + H2O <=> D-Gluconic acid (R01519, EC 3.1.1.17). Catalysed by gluconolactonase: Kfla_1402.
  beta-D-Glucose <=> beta-D-Glucose 6-phosphate. ATP + beta-D-Glucose <=> ADP + beta-D-Glucose 6-phosphate (R01600, EC 2.7.1.2). Catalysed by glucokinase: Kfla_0661, Kfla_1462, Kfla_2585, Kfla_2820, Kfla_2821, Kfla_5879.
  alpha-D-Glucose <=> alpha-D-Glucose 6-phosphate. ATP + alpha-D-Glucose <=> ADP + alpha-D-Glucose 6-phosphate (R01786, EC 2.7.1.2). Catalysed by glucokinase: Kfla_0661, Kfla_1462, Kfla_2585, Kfla_2820, Kfla_2821, Kfla_5879.
  D-Glucose 1-phosphate <=> alpha-D-Glucose 6-phosphate (R00959, EC 5.4.2.2). Catalysed by phosphoglucomutase: Kfla_4582.
  Butanoyl-CoA <=> Crotonoyl-CoA. Butanoyl-CoA + NAD+ <=> Crotonoyl-CoA + NADH + H+ (R01171, EC 1.3.1.44). Catalysed by enoyl-[acyl-carrier protein] reductase / trans-2-enoyl-CoA reductase (NAD+): Kfla_5038.
  Butanoyl-CoA <=> Crotonoyl-CoA. Butanoyl-CoA + NADP+ <=> Crotonoyl-CoA + NADPH + H+ (R09738, EC 1.3.1.86). Catalysed by crotonyl-CoA reductase: Kfla_4989.
  myo-Inositol <=> 2,4,6/3,5-Pentahydroxycyclohexanone. myo-Inositol + NAD+ <=> 2,4,6/3,5-Pentahydroxycyclohexanone + NADH + H+ (R01183, EC 1.1.1.18). Catalysed by myo-inositol 2-dehydrogenase / D-chiro-inositol 1-dehydrogenase: Kfla_1684, Kfla_1694, Kfla_1699.
  2,4,6/3,5-Pentahydroxycyclohexanone <=> 3D-3,5/4-Trihydroxycyclohexane-1,2-dione. 2,4,6/3,5-Pentahydroxycyclohexanone <=> 3D-3,5/4-Trihydroxycyclohexane-1,2-dione + H2O (R02782, EC 4.2.1.44). Catalysed by inosose dehydratase: Kfla_1685, Kfla_1690.
  3D-3,5/4-Trihydroxycyclohexane-1,2-dione <=> 5-Deoxy-D-glucuronate. 3D-3,5/4-Trihydroxycyclohexane-1,2-dione + H2O <=> 5-Deoxy-D-glucuronate (R08603, EC 3.7.1.22). Catalysed by 3D-(3,5/4)-trihydroxycyclohexane-1,2-dione acylhydrolase (decyclizing): Kfla_1689.
  5-Deoxy-D-glucuronate <=> 2-Deoxy-5-keto-D-gluconic acid (R08503, EC 5.3.1.30). Catalysed by 5-deoxy-glucuronate isomerase: Kfla_1688.
  2-Deoxy-5-keto-D-gluconic acid <=> 2-Deoxy-5-keto-D-gluconic acid 6-phosphate. 2-Deoxy-5-keto-D-gluconic acid + ATP <=> 2-Deoxy-5-keto-D-gluconic acid 6-phosphate + ADP (R05661, EC 2.7.1.92). Catalysed by 5-dehydro-2-deoxygluconokinase: Kfla_1686.
  Cholesterol <=> Cholest-4-en-3-one. Cholesterol + Oxygen <=> Cholest-4-en-3-one + Hydrogen peroxide (R01459, EC 1.1.3.6). Catalysed by cholesterol oxidase: Kfla_3907, Kfla_6020, Kfla_6484.
  D-Glucuronate <=> D-Fructuronate (R01482, EC 5.3.1.12). Catalysed by glucuronate isomerase: Kfla_2754.
  Pyridoxine <=> Pyridoxal. Pyridoxine + NADP+ <=> Pyridoxal + NADPH + H+ (R01708, EC 1.1.1.65). Catalysed by pyridoxine 4-dehydrogenase: Kfla_5500, Kfla_6202.
  Pyridoxamine <=> Pyridoxal. Pyridoxamine + H2O + Oxygen <=> Pyridoxal + Ammonia + Hydrogen peroxide (R01710, EC 1.4.3.5). Catalysed by pyridoxamine 5'-phosphate oxidase: Kfla_5889.
  Pyridoxine <=> Pyridoxal. Pyridoxine + Oxygen <=> Pyridoxal + Hydrogen peroxide (R01711, EC 1.4.3.5). Catalysed by pyridoxamine 5'-phosphate oxidase: Kfla_5889.
  L-Homoserine <=> O-Phospho-L-homoserine. ATP + L-Homoserine <=> ADP + O-Phospho-L-homoserine (R01771, EC 2.7.1.39). Catalysed by homoserine kinase: Kfla_5064.
  O-Phospho-L-homoserine <=> L-Threonine. O-Phospho-L-homoserine + H2O <=> L-Threonine + Orthophosphate (R01466, EC 4.2.3.1). Catalysed by threonine synthase: Kfla_1225, Kfla_5065.
  L-Threonine <=> Glycine. L-Threonine <=> Glycine + Acetaldehyde (R00751, EC 4.1.2.48). Catalysed by threonine aldolase: Kfla_2832.
  L-Homoserine <=> L-Aspartate 4-semialdehyde. L-Homoserine + NAD+ <=> L-Aspartate 4-semialdehyde + NADH + H+ (R01773, EC 1.1.1.3). Catalysed by homoserine dehydrogenase: Kfla_5066.
  L-Homoserine <=> L-Aspartate 4-semialdehyde. L-Homoserine + NADP+ <=> L-Aspartate 4-semialdehyde + NADPH + H+ (R01775, EC 1.1.1.3). Catalysed by homoserine dehydrogenase: Kfla_5066.
  L-Homoserine <=> O-Succinyl-L-homoserine. Succinyl-CoA + L-Homoserine <=> CoA + O-Succinyl-L-homoserine (R01777, EC 2.3.1.46). Catalysed by homoserine O-acetyltransferase/O-succinyltransferase: Kfla_1575.
  L-Rhamnose <=> L-Rhamnulose (R02437, EC 5.3.1.14). Catalysed by L-rhamnose isomerase / sugar isomerase: Kfla_0261.
  L-Rhamnulose <=> L-Rhamnulose 1-phosphate. ATP + L-Rhamnulose <=> ADP + L-Rhamnulose 1-phosphate (R03014, EC 2.7.1.5). Catalysed by rhamnulokinase: Kfla_0264.
  L-Rhamnonate <=> 2-Dehydro-3-deoxy-L-rhamnonate. L-Rhamnonate <=> 2-Dehydro-3-deoxy-L-rhamnonate + H2O (R03774, EC 4.2.1.90). Catalysed by L-rhamnonate dehydratase: Kfla_4508.
  D-Mannonate <=> D-Fructuronate. D-Mannonate + NAD+ <=> D-Fructuronate + NADH + H+ (R02454, EC 1.1.1.57). Catalysed by fructuronate reductase: Kfla_2756.
  epsilon-Caprolactone <=> 6-Hydroxyhexanoic acid. epsilon-Caprolactone + H2O <=> 6-Hydroxyhexanoic acid (R03751, EC 3.1.1.17). Catalysed by gluconolactonase: Kfla_1402.
  N-Succinyl-LL-2,6-diaminoheptanedioate <=> LL-2,6-Diaminoheptanedioate. N-Succinyl-LL-2,6-diaminoheptanedioate + H2O <=> Succinate + LL-2,6-Diaminoheptanedioate (R02734, EC 3.5.1.18). Catalysed by succinyl-diaminopimelate desuccinylase: Kfla_5509.
  LL-2,6-Diaminoheptanedioate <=> meso-2,6-Diaminoheptanedioate (R02735, EC 5.1.1.7). Catalysed by diaminopimelate epimerase: Kfla_4713.
  meso-2,6-Diaminoheptanedioate <=> L-Lysine. meso-2,6-Diaminoheptanedioate <=> L-Lysine + CO2 (R00451, EC 4.1.1.20). Catalysed by diaminopimelate decarboxylase: Kfla_5067.
  D-Allose 6-phosphate <=> D-Allulose 6-phosphate (R09030, EC 5.3.1.6). Catalysed by ribose 5-phosphate isomerase B: Kfla_2251.
  Geraniol <=> Geranial. Geraniol + NADP+ <=> Geranial + NADPH + H+ (R03581, EC 1.1.1.183). Catalysed by alcohol/geraniol dehydrogenase (NADP+): Kfla_3954.
  3-Hydroxy-3-(4-methylpent-3-en-1-yl)glutaryl-CoA <=> 7-Methyl-3-oxo-6-octenoyl-CoA. 3-Hydroxy-3-(4-methylpent-3-en-1-yl)glutaryl-CoA <=> 7-Methyl-3-oxo-6-octenoyl-CoA + Acetate (R08090, EC 4.1.3.4). Catalysed by hydroxymethylglutaryl-CoA lyase: Kfla_0141.
  7-Methyl-3-oxo-6-octenoyl-CoA <=> 5-Methylhex-4-enoyl-CoA + Acetyl-CoA. 7-Methyl-3-oxo-6-octenoyl-CoA + CoA <=> 5-Methylhex-4-enoyl-CoA + Acetyl-CoA (R08091, EC 2.3.1.16). Catalysed by acetyl-CoA acyltransferase: Kfla_3735.
  (2E)-5-Methylhexa-2,4-dienoyl-CoA <=> 3-Hydroxy-5-methylhex-4-enoyl-CoA. (2E)-5-Methylhexa-2,4-dienoyl-CoA + H2O <=> 3-Hydroxy-5-methylhex-4-enoyl-CoA (R08093, EC 4.2.1.17). Catalysed by enoyl-CoA hydratase: Kfla_4929; 3-hydroxyacyl-CoA dehydrogenase / enoyl-CoA hydratase / 3-hydroxybutyryl-CoA epimerase: Kfla_3678.
  3-Hydroxy-5-methylhex-4-enoyl-CoA <=> 5-Methyl-3-oxo-4-hexenoyl-CoA. 3-Hydroxy-5-methylhex-4-enoyl-CoA + NAD+ <=> 5-Methyl-3-oxo-4-hexenoyl-CoA + NADH + H+ (R08094, EC 1.1.1.35). Catalysed by 3-hydroxyacyl-CoA dehydrogenase / enoyl-CoA hydratase / 3-hydroxybutyryl-CoA epimerase: Kfla_3678.
  5-Methyl-3-oxo-4-hexenoyl-CoA <=> 3-Methylcrotonyl-CoA. 5-Methyl-3-oxo-4-hexenoyl-CoA + CoA <=> 3-Methylcrotonyl-CoA + Acetyl-CoA (R08095, EC 2.3.1.16). Catalysed by acetyl-CoA acyltransferase: Kfla_3735.
  O-Phospho-L-serine <=> 3-Phosphonooxypyruvate. O-Phospho-L-serine + 2-Oxoglutarate <=> 3-Phosphonooxypyruvate + L-Glutamate (R04173, EC 2.6.1.52). Catalysed by phosphoserine aminotransferase: Kfla_5896.
  2,3,4,5-Tetrahydrodipicolinate <=> (2S,4S)-4-Hydroxy-2,3,4,5-tetrahydrodipicolinate. 2,3,4,5-Tetrahydrodipicolinate + NAD+ + H2O <=> (2S,4S)-4-Hydroxy-2,3,4,5-tetrahydrodipicolinate + NADH + H+ (R04198, EC 1.17.1.8). Catalysed by 4-hydroxy-tetrahydrodipicolinate reductase: Kfla_2962.
  2,3,4,5-Tetrahydrodipicolinate <=> (2S,4S)-4-Hydroxy-2,3,4,5-tetrahydrodipicolinate. 2,3,4,5-Tetrahydrodipicolinate + NADP+ + H2O <=> (2S,4S)-4-Hydroxy-2,3,4,5-tetrahydrodipicolinate + NADPH + H+ (R04199, EC 1.17.1.8). Catalysed by 4-hydroxy-tetrahydrodipicolinate reductase: Kfla_2962.
  Protoanemonin <=> cis-Acetylacrylate. Protoanemonin + H2O <=> cis-Acetylacrylate (R05510, EC 3.1.1.45). Catalysed by carboxymethylenebutenolidase: Kfla_3733, Kfla_6971.
  2,3,4,5-Tetrahydrodipicolinate <=> N-Succinyl-2-L-amino-6-oxoheptanedioate. Succinyl-CoA + 2,3,4,5-Tetrahydrodipicolinate + H2O <=> CoA + N-Succinyl-2-L-amino-6-oxoheptanedioate (R04365, EC 2.3.1.117). Catalysed by 2,3,4,5-tetrahydropyridine-2,6-dicarboxylate N-succinyltransferase: Kfla_5521.
  N-Succinyl-LL-2,6-diaminoheptanedioate <=> N-Succinyl-2-L-amino-6-oxoheptanedioate. N-Succinyl-LL-2,6-diaminoheptanedioate + 2-Oxoglutarate <=> N-Succinyl-2-L-amino-6-oxoheptanedioate + L-Glutamate (R04475, EC 2.6.1.17). Catalysed by acetylornithine/N-succinyldiaminopimelate aminotransferase: Kfla_5434; N-succinyldiaminopimelate aminotransferase: Kfla_6757.
  cis-4-Carboxymethylenebut-2-en-4-olide <=> 2-Maleylacetate. cis-4-Carboxymethylenebut-2-en-4-olide + H2O <=> 2-Maleylacetate (R03893, EC 3.1.1.45). Catalysed by carboxymethylenebutenolidase: Kfla_3733, Kfla_6971.
  1,2-Dichloroethane <=> 2-Chloroethanol. 1,2-Dichloroethane + H2O <=> 2-Chloroethanol + Hydrochloric acid (R05284, EC 3.8.1.5). Catalysed by haloalkane dehalogenase: Kfla_1983.
  Chloroacetaldehyde <=> Chloroacetic acid. Chloroacetaldehyde + NAD+ + H2O <=> Chloroacetic acid + NADH + H+ (R05286, EC 1.2.1.3). Catalysed by aldehyde dehydrogenase (NAD+): Kfla_1385.
  Chloroacetic acid <=> Glycolate. Chloroacetic acid + H2O <=> Glycolate + Hydrochloric acid (R05287, EC 3.8.1.3). Catalysed by haloacetate dehalogenase: Kfla_0903, Kfla_5120, Kfla_6391.
  trans-1,3-Dichloropropene <=> trans-3-Chloro-2-propene-1-ol. trans-1,3-Dichloropropene + H2O <=> trans-3-Chloro-2-propene-1-ol + Hydrochloric acid (R05367, EC 3.8.1.5). Catalysed by haloalkane dehalogenase: Kfla_1983.
  trans-3-Chloro-2-propene-1-ol <=> trans-3-Chloroallyl aldehyde. trans-3-Chloro-2-propene-1-ol + NAD+ <=> trans-3-Chloroallyl aldehyde + NADH + H+ (R05233, EC 1.1.1.1). Catalysed by alcohol dehydrogenase: Kfla_1230.
  trans-3-Chloroallyl aldehyde <=> trans-3-Chloroacrylic acid. trans-3-Chloroallyl aldehyde + H2O <=> trans-3-Chloroacrylic acid + 2 H+ (R05237, EC 1.2.1.3). Catalysed by aldehyde dehydrogenase (NAD+): Kfla_1385.
  cis-1,3-Dichloropropene <=> cis-3-Chloro-2-propene-1-ol. cis-1,3-Dichloropropene + H2O <=> cis-3-Chloro-2-propene-1-ol + Hydrochloric acid (R05368, EC 3.8.1.5). Catalysed by haloalkane dehalogenase: Kfla_1983.
  cis-3-Chloro-2-propene-1-ol <=> cis-3-Chloroallyl aldehyde. cis-3-Chloro-2-propene-1-ol + NAD+ <=> cis-3-Chloroallyl aldehyde + NADH + H+ (R05234, EC 1.1.1.1). Catalysed by alcohol dehydrogenase: Kfla_1230.
  cis-3-Chloroallyl aldehyde <=> cis-3-Chloroacrylic acid. cis-3-Chloroallyl aldehyde + H2O <=> cis-3-Chloroacrylic acid + 2 H+ (R05238, EC 1.2.1.3). Catalysed by aldehyde dehydrogenase (NAD+): Kfla_1385.
  1,3,4,6-Tetrachloro-1,4-cyclohexadiene <=> 2,4,5-Trichloro-2,5-cyclohexadiene-1-ol. 1,3,4,6-Tetrachloro-1,4-cyclohexadiene + H2O <=> 2,4,5-Trichloro-2,5-cyclohexadiene-1-ol + Hydrochloric acid (R05369, EC 3.8.1.5). Catalysed by haloalkane dehalogenase: Kfla_1983.
  2,4,5-Trichloro-2,5-cyclohexadiene-1-ol <=> 2,5-Dichloro-2,5-cyclohexadiene-1,4-diol. 2,4,5-Trichloro-2,5-cyclohexadiene-1-ol + H2O <=> 2,5-Dichloro-2,5-cyclohexadiene-1,4-diol + Hydrochloric acid (R05370, EC 3.8.1.5). Catalysed by haloalkane dehalogenase: Kfla_1983.
  Phenylacetaldehyde <=> Phenylacetic acid. Phenylacetaldehyde + NAD+ + H2O <=> Phenylacetic acid + NADH + H+ (R02536, EC 1.2.1.39). Catalysed by phenylacetaldehyde dehydrogenase: Kfla_4176.
  Benzoylacetyl-CoA <=> Benzoyl-CoA. Benzoylacetyl-CoA + CoA <=> Benzoyl-CoA + Acetyl-CoA (R05506, EC 2.3.1.16). Catalysed by acetyl-CoA acyltransferase: Kfla_3735.
  3-(3-Hydroxyphenyl)propanoic acid <=> 3-(2,3-Dihydroxyphenyl)propanoate. 3-(3-Hydroxyphenyl)propanoic acid + Oxygen + NADH + H+ <=> 3-(2,3-Dihydroxyphenyl)propanoate + H2O + NAD+ (R06786, EC 1.14.13.127). Catalysed by 3-(3-hydroxy-phenyl)propionate hydroxylase: Kfla_3146.
  Phenylpropanoate <=> cis-3-(Carboxy-ethyl)-3,5-cyclo-hexadiene-1,2-diol. Phenylpropanoate + Oxygen + NADH + H+ <=> cis-3-(Carboxy-ethyl)-3,5-cyclo-hexadiene-1,2-diol + NAD+ (R06782, EC 1.14.12.19). Catalysed by 3-phenylpropionate/trans-cinnamate dioxygenase ferredoxin reductase component: Kfla_2507; 3-phenylpropionate/trans-cinnamate dioxygenase ferredoxin component: Kfla_3280.
  cis-2-Chloro-4-carboxymethylenebut-2-en-1,4-olide <=> 2-Chloromaleylacetate. cis-2-Chloro-4-carboxymethylenebut-2-en-1,4-olide + H2O <=> 2-Chloromaleylacetate (R05511, EC 3.1.1.45). Catalysed by carboxymethylenebutenolidase: Kfla_3733, Kfla_6971.
  trans-4-Carboxymethylenebut-2-en-4-olide <=> 2-Maleylacetate. trans-4-Carboxymethylenebut-2-en-4-olide + H2O <=> 2-Maleylacetate (R06838, EC 3.1.1.45). Catalysed by carboxymethylenebutenolidase: Kfla_3733, Kfla_6971.
  1-Carboxybiuret <=> Urea-1,3-dicarboxylate. 1-Carboxybiuret + H2O <=> Urea-1,3-dicarboxylate + Ammonia (R12333, EC 3.5.1.131). Catalysed by 1-carboxybiuret hydrolase: Kfla_7051.
  D-Mannonate <=> 2-Dehydro-3-deoxy-D-gluconate. D-Mannonate <=> 2-Dehydro-3-deoxy-D-gluconate + H2O (R05606, EC 4.2.1.8). Catalysed by mannonate dehydratase: Kfla_3486.
  2,5-Dichloro-carboxymethylenebut-2-en-4-olide <=> 2,5-Dichloro-4-oxohex-2-enedioate. 2,5-Dichloro-carboxymethylenebut-2-en-4-olide + H2O <=> 2,5-Dichloro-4-oxohex-2-enedioate (R06835, EC 3.1.1.45). Catalysed by carboxymethylenebutenolidase: Kfla_3733, Kfla_6971.
  4-Hydroxyphenacyl alcohol <=> 4-Hydroxybenzoate. 4-Hydroxyphenacyl alcohol + Oxygen <=> 4-Hydroxybenzoate + Formate (R01305, EC 1.13.11.41). Catalysed by 2,4'-dihydroxyacetophenone dioxygenase: Kfla_3147.
  1-Hydroxymethylnaphthalene <=> 1-Naphthaldehyde. 1-Hydroxymethylnaphthalene + NAD+ <=> 1-Naphthaldehyde + NADH + H+ (R06917, EC 1.1.1.1). Catalysed by alcohol dehydrogenase: Kfla_1230.
  (2-Naphthyl)methanol <=> 2-Naphthaldehyde. (2-Naphthyl)methanol + NAD+ <=> 2-Naphthaldehyde + NADH + H+ (R06927, EC 1.1.1.1). Catalysed by alcohol dehydrogenase: Kfla_1230.
  2-Phenylacetamide <=> Phenylacetic acid. 2-Phenylacetamide + H2O <=> Phenylacetic acid + Ammonia (R02540, EC 3.5.1.4). Catalysed by amidase: Kfla_1217, Kfla_1472, Kfla_4035.
  beta-1,2,3,4,5,6-Hexachlorocyclohexane <=> beta-2,3,4,5,6-Pentachlorocyclohexanol. beta-1,2,3,4,5,6-Hexachlorocyclohexane + H2O <=> beta-2,3,4,5,6-Pentachlorocyclohexanol + Hydrochloric acid (R07669, EC 3.8.1.5). Catalysed by haloalkane dehalogenase: Kfla_1983.
  beta-2,3,4,5,6-Pentachlorocyclohexanol <=> beta-2,3,5,6-Tetrachloro-1,4-cyclohexanediol. beta-2,3,4,5,6-Pentachlorocyclohexanol + H2O <=> beta-2,3,5,6-Tetrachloro-1,4-cyclohexanediol + Hydrochloric acid (R07670, EC 3.8.1.5). Catalysed by haloalkane dehalogenase: Kfla_1983.
  Thiobenzamide <=> Thiobenzamide S-oxide. Thiobenzamide + Oxygen + NADPH + H+ <=> Thiobenzamide S-oxide + NADP+ + H2O (R07836, EC 1.14.13.-). Catalysed by monooxygenase: Kfla_4960.
  Thiobenzamide S-oxide <=> Thiobenzamide S,S-dioxide. Thiobenzamide S-oxide + NADPH + H+ + Oxygen <=> Thiobenzamide S,S-dioxide + NADP+ + H2O (R07837, EC 1.14.13.-). Catalysed by monooxygenase: Kfla_4960.
  Benzamide <=> Benzoate. Benzamide + H2O <=> Benzoate + Ammonia (R05590, EC 3.5.1.4). Catalysed by amidase: Kfla_1217, Kfla_1472, Kfla_4035.
  Trinitrotoluene <=> 4-Hydroxylamino-2,6-dinitrotoluene. Trinitrotoluene + 2 NADPH + 2 H+ <=> 4-Hydroxylamino-2,6-dinitrotoluene + 2 NADP+ + H2O (R08014, EC 1.-.-.-). Catalysed by N-ethylmaleimide reductase: Kfla_6637.
  Trinitrotoluene <=> 4-Hydroxylamino-2,6-dinitrotoluene. Trinitrotoluene + 2 NADH + 2 H+ <=> 4-Hydroxylamino-2,6-dinitrotoluene + 2 NAD+ + H2O (R08017, EC 1.-.-.-). Catalysed by N-ethylmaleimide reductase: Kfla_6637.
  Trinitrotoluene <=> 2-Hydroxylamino-4,6-dinitrotoluene. Trinitrotoluene + 2 NADH + 2 H+ <=> 2-Hydroxylamino-4,6-dinitrotoluene + 2 NAD+ + H2O (R08042, EC 1.-.-.-). Catalysed by N-ethylmaleimide reductase: Kfla_6637.
  Nerol <=> cis-Citral. Nerol + NADP+ <=> cis-Citral + NADPH + H+ (R08083, EC 1.1.1.183). Catalysed by alcohol/geraniol dehydrogenase (NADP+): Kfla_3954.
  5-Fluoromuconolactone <=> 2-Maleylacetate. 5-Fluoromuconolactone + H2O <=> 2-Maleylacetate + Hydrofluoric acid (R08120, EC 3.1.1.45). Catalysed by carboxymethylenebutenolidase: Kfla_3733, Kfla_6971.
  4-Fluoromuconolactone <=> 2-Maleylacetate. 4-Fluoromuconolactone + H2O <=> 2-Maleylacetate + Hydrofluoric acid (R08121, EC 3.1.1.45). Catalysed by carboxymethylenebutenolidase: Kfla_3733, Kfla_6971.
  L-Fucose <=> L-Fucono-1,5-lactone. L-Fucose + NAD+ <=> L-Fucono-1,5-lactone + NADH + H+ (R08926, EC 1.1.1.122). Catalysed by D-threo-aldose 1-dehydrogenase: Kfla_3316, Kfla_5175.
  L-Fucono-1,5-lactone <=> L-Fuconate. L-Fucono-1,5-lactone + H2O <=> L-Fuconate (R10689, EC 3.1.1.120). Catalysed by L-fucono-1,5-lactonase: Kfla_3586, Kfla_6900.
  L-Fuconate <=> 2-Dehydro-3-deoxy-L-fuconate. L-Fuconate <=> 2-Dehydro-3-deoxy-L-fuconate + H2O (R03688, EC 4.2.1.68). Catalysed by L-fuconate dehydratase: Kfla_5173.
  2,3,5-Trichlorodienelactone <=> 2,3,5-Trichloromaleylacetate. 2,3,5-Trichlorodienelactone + H2O <=> 2,3,5-Trichloromaleylacetate (R09136, EC 3.1.1.45). Catalysed by carboxymethylenebutenolidase: Kfla_3733, Kfla_6971.
  3-Chloro-2-methyldienelactone <=> 3-Chloro-2-methylmaleylacetate. 3-Chloro-2-methyldienelactone + H2O <=> 3-Chloro-2-methylmaleylacetate (R09220, EC 3.1.1.45). Catalysed by carboxymethylenebutenolidase: Kfla_3733, Kfla_6971.
  2-Chloro-5-methyl-cis-dienelactone <=> 2-Chloro-5-methylmaleylacetate. 2-Chloro-5-methyl-cis-dienelactone + H2O <=> 2-Chloro-5-methylmaleylacetate (R09222, EC 3.1.1.45). Catalysed by carboxymethylenebutenolidase: Kfla_3733, Kfla_6971.
  1D-chiro-Inositol <=> 1-Keto-D-chiro-inositol. 1D-chiro-Inositol + NAD+ <=> 1-Keto-D-chiro-inositol + NADH + H+ (R09951, EC 1.1.1.369). Catalysed by myo-inositol 2-dehydrogenase / D-chiro-inositol 1-dehydrogenase: Kfla_1684, Kfla_1694, Kfla_1699.
  Methanesulfonic acid <=> Sulfite. Methanesulfonic acid + Reduced FMN + Oxygen <=> FMN + Sulfite + H2O + Formaldehyde (R10206, EC 1.14.14.34, 1.14.14.5). Catalysed by FMN reductase: Kfla_0298, Kfla_2360, Kfla_5247; alkanesulfonate monooxygenase: Kfla_2663.
  3,24-Dioxocholest-4-en-26-oyl-CoA <=> 3-Oxochol-4-en-24-oyl-CoA. 3,24-Dioxocholest-4-en-26-oyl-CoA + CoA <=> 3-Oxochol-4-en-24-oyl-CoA + Propanoyl-CoA (R13467, EC 2.3.1.16). Catalysed by acetyl-CoA acyltransferase: Kfla_3735.
  3,22-Dioxochol-4-en-24-oyl-CoA <=> 3-Oxopregnene-20-carboxyl-CoA. 3,22-Dioxochol-4-en-24-oyl-CoA + CoA <=> 3-Oxopregnene-20-carboxyl-CoA + Acetyl-CoA (R13471, EC 2.3.1.16). Catalysed by acetyl-CoA acyltransferase: Kfla_3735.
  (2E)-3-[(3aS,4S,5R,7aS)-5-Hydroxy-7a-methyl-1-oxooctahydro-1H-inden-4-yl]prop-2-enoyl-CoA <=> 3-[(3aS,4S,5R,7aS)-5-Hydroxy-7a-methyl-1-oxooctahydro-1H-inden-4-yl]-3-hydroxypropanoyl-CoA. (2E)-3-[(3aS,4S,5R,7aS)-5-Hydroxy-7a-methyl-1-oxooctahydro-1H-inden-4-yl]prop-2-enoyl-CoA + H2O <=> 3-[(3aS,4S,5R,7aS)-5-Hydroxy-7a-methyl-1-oxooctahydro-1H-inden-4-yl]-3-hydroxypropanoyl-CoA (R13477, EC 4.2.1.-). Catalysed by enoyl-CoA hydratase: Kfla_2231.
  3-[(3aS,4S,5R,7aS)-5-Hydroxy-7a-methyl-1-oxooctahydro-1H-inden-4-yl]-3-oxopropanoyl-CoA <=> (3aS,4S,5R,7aS)-5-Hydroxy-7a-methyl-1-oxooctahydro-1H-indene-4-carboxyl-CoA + Acetyl-CoA. 3-[(3aS,4S,5R,7aS)-5-Hydroxy-7a-methyl-1-oxooctahydro-1H-inden-4-yl]-3-oxopropanoyl-CoA + CoA <=> (3aS,4S,5R,7aS)-5-Hydroxy-7a-methyl-1-oxooctahydro-1H-indene-4-carboxyl-CoA + Acetyl-CoA (R13479, EC 2.3.1.16). Catalysed by acetyl-CoA acyltransferase: Kfla_3735.
  9-Carboxy-6-methyl-3,7-dioxononanoyl-CoA <=> 7-Carboxy-4-methyl-5-oxoheptanoyl-CoA. 9-Carboxy-6-methyl-3,7-dioxononanoyl-CoA + CoA <=> 7-Carboxy-4-methyl-5-oxoheptanoyl-CoA + Acetyl-CoA (R13483, EC 2.3.1.16). Catalysed by acetyl-CoA acyltransferase: Kfla_3735.

Other genes on the map
  Kfla_3689: L-carnitine dehydratase/bile acid-inducible protein F [K01796; EC 5.1.99.4]
  Kfla_2394: 4-deoxy-L-threo-5-hexosulose-uronateketol-isomerase [K01815; EC 5.3.1.17]
  Kfla_4182: 4-deoxy-L-threo-5-hexosulose-uronateketol-isomerase [K01815; EC 5.3.1.17]
  Kfla_6809: RbsD or FucU transport [K02431; EC 5.1.3.29]
  Kfla_1857: Alcohol dehydrogenase GroES domain protein [K22969; EC 1.1.1.47]
  Kfla_3970: Alcohol dehydrogenase GroES domain protein [K22969; EC 1.1.1.47]

Name of this pathway: Microbial metabolism in diverse environments - Kribbella flavida
KEGG pathway kfl01120

Modules complete in this genome
  Pentose phosphate pathway (Pentose phosphate cycle) (M00004)
  Pentose phosphate pathway, oxidative phase, glucose-6P => ribulose-5P (M00006)
  Pentose phosphate pathway, non-oxidative phase, fructose-6P => ribose-5P (M00007)
  Assimilatory sulfate reduction, sulfate => H2S (M00176)
  Dissimilatory nitrate reduction, nitrate => ammonia (M00530)
  Phosphate acetyltransferase-acetate kinase pathway, acetyl-CoA => acetate (M00579)
  CAM (Crassulacean acid metabolism), dark (M00168)
